MegaModel for ASV00192 from 2 GCFs (ModelSEED/ProjectNotebooks): Methionine Metabolism
Organism: an organism or community that the file does not name
7 reactions and 7 genes.
The model file names no subsystems; reactions are grouped by the subsystem or pathway that their identifiers have in BiGG, VMH, KEGG or MetaCyc, so a group may be only a fragment of its pathway.

1. Cystathionine G-Lyase (CYSTGL), EC 4.4.1.1
   L-cystathionine + H2O -> 2-Oxobutanoate + L-cysteine + Ammonium  (cytosol)
   Genes: g.2253.peg.1536

2. cystathionine b-lyase (CYSTL), EC 4.4.1.8
   L-cystathionine + H2O -> L-homocysteine + Ammonium + Pyruvate  (cytosol)
   Genes: 553206.4.26_12.peg

3. homoserine O-trans-acetylase (HSERTA), EC 2.3.1.31
   Acetyl-CoA + L-homoserine <-> O-Acetyl-L-homoserine + CoA  (cytosol)
   Genes: 553206.4.263.peg

4. O-acetylhomoserine (thiol)-lyase (AHSERL2), EC 2.5.1.49
   O-Acetyl-L-homoserine + Hydrogen sulfide -> L-homocysteine + Acetate + H+  (cytosol)
   Genes: 553206.4.262.peg

5. Methionine Adenosyltransferase (METAT), EC 2.5.1.6
   ATP + H2O + L-methionine -> S-Adenosyl-L-methionine + phosphate + Diphosphate  (cytosol)
   Genes: g.2253.peg.964

6. S-ribosylhomocysteine cleavage enzyme (RHCCE), EC 4.4.1.21
   S-Ribosyl-L-homocysteine -> 4,5-dihydroxy-2,3-pentanedione + L-homocysteine  (cytosol)
   Genes: g.2253.peg.1592

7. O-succinylhomoserine lyase (H2S), irreversible (SHSL2), EC 4.2.99.9
   O-Succinyl-L-homoserine + Hydrogen sulfide -> H+ + L-homocysteine + Succinate  (cytosol)
   Genes: g.2253.peg.1919